Exchange and demand reactions in an organism or community that the file does not name
Subsystem of SRR9274917.asm1 (Gibbons-Lab/2021_microbiome_course_data), a genome-scale metabolic model of an organism or community that the file does not name. It holds 232 reactions.

Boundary reactions, cytosol, leaves the system: 2-Octaprenyl-6-hydroxyphenol; P-Cresol; Lipoate (protein bound).
Boundary reactions, extracellular space, both ways: (S)-Propane-1,2-diol; 1,5-Diaminopentane; 2,5-diketo-D-gluconate; 2-Aminoethylphosphonate; 2-Dehydro-D-gluconate; N 2 methyl 3 5 dinitrophenyl 4 methyl 3 5 dinitroaniline; 2 methylpropanoic acid; 2-Phosphoglycolate; N N bis 3 5 dinitrotolyl amine; 3 methylbutanoic acid; 3-Oxoadipate; 4-Aminobutanoate; 4-Amino-5-hydroxymethyl-2-methylpyrimidine; 4-Hydroxy-benzyl alcohol; 4-Hydroxybenzoate; Trans 4 Hydroxy L proline; 5'-deoxyribose; L-alanine-L-glutamate; Alpha L Arabinan; L-Cysteate; 3 hydroxy 5Z 8Z tetradecedienic acid; D-Arabitol; L Arabinitol; Acetoacetate; Acetaldehyde; N-Acetyl-D-glucosamine; N-Acetyl-D-mannosamine; N-Acetylneuraminate; R Acetoin; Acetamide; Adenine; 2-Oxoglutarate; Beta-Alanine; Ala L asp L; Ala L glu L; D-Alanine; L-Alanine; N-Acetyl-D-glucosamine(anhydrous)N-Acetylmuramic acid; L-Arabinose; Alpha-L-Arabinan (3 subunits); Arbutin 6-phosphate; Arbutin; L-Arginine; L-Ascorbate; L-Asparagine; Arsenite; L-Aspartate; Beta Alaninamide; Biotin; Benzyl alcohol; Calcium; Cellobiose; Cys Gly; Choline; Chsterol c; N,N'-diacetylchitobiose; Citrate; Chloride; CO2; Carbon monoxide; Coenzyme A; Co2+; Creatine cytosol; L-Carnitine; Creatinine; Cytosine; Copper; L-Cysteine; Decanoate (n-C10:0); Dextrin; 4,5-dihydroxy-2,3-pentanedione; Deoxyribose; 1-deoxy-D-xylulose; Enterochelin; Ethanolamine; Fe2+; Iron (Fe3+); Fe(III)dicitrate; Ferrypyoverdine P putida KT2440 specific; Fe-enterobactin; Folate; D-Fructose; L-fuculose; Sn-Glycero-3-phosphocholine; Sn-Glycero-3-phosphoethanolamine; Glycerophosphoglycerol; Sn-Glycero-3-phospho-1-inositol; Glycerophosphoserine; Beta D-Galactose; D-Galactose; Galactomannan(n=4 repeat units mannose, alpha-1,4 man); Galactomannan(n=6 repeat units mannose, alpha-1,4 man); Galactitol; D-Glucosamine; Glycolaldehyde; D-Glucose; Alpha D-glucose; D-Glucarate; L-Glutamine; L-Glutamate; Beta-1,3/1,4-glucan (Barley, n=4, Glc beta1->3,4 Glc); Beta-1,3/1,4-glucan (Barley, n=6, Glc beta1->3,4 Glc); Glutarate; Gly asn L; Gly asp L; Glycine; Gly glu L; Gly pro L C7H12N2O3; D-Glyceraldehyde; Glycine betaine; Glycerol 3-phosphate; Glycerol; Glycolate; Reduced glutathione; Guanine; Hydrogen; H2O; Hydrogen sulfide; H+; Bicarbonate; Hexanesulfonate; 3-[(3aS,4S,5R,7aS)-5-hydroxy-7a-methyl-1-oxo-octahydro-1H-indene-4-carboxylate; L-Histidine; L-Homoserine; Hexanoate (n-C6:0); Hypoxanthine; Isobutanol; Isocitrate; Indole 3 acetaldehyde; L-Isoleucine; Indole 3 acetate; Myo-Inositol; Iron bound extracellular staphyloferrin A; Iron bound extracellular staphyloferrin B; Potassium; Lactose; L-Leucine; Lipoate; Laminaribiose; L-Lysine; D-Malate; L-Malate; Maltose; Maltoheptaose; Maltohexaose; Maltotriose; Maltotetraose; D-Mannose; Mannobiose (beta-1,4); Mannotriose (beta-1,4).
Boundary reactions, extracellular space, both ways: Melibiose; Methanol; Met L ala L C8H16N2O3S; D-Methionine; L-Methionine; L methionine R oxide; L Methionine S oxide; L-methionine-R-sulfoxide; L-Methionine Sulfoxide; Magnesium; S-Methyl-L-methionine; Manganese; D-Mannitol 1-phosphate; D-Mannitol; Molybdate; Methanesulfonate; Ammonium; Nitrite; Nitrate; O2; Octanoate (n-C8:0); Ornithine; Oxalate; Phenylacetaldehyde; Phenylethyl alcohol; Phenethylamine; L-Phenylalanine; Protoheme; Phosphate; Propionate (n-C3:0); Propanoyl phosphate; Diphosphate; L-Proline; Proline-histidine-glutamine tripeptide; Putrescine; Pyoverdine P putida specific; Raffinose; Ribitol; D-Ribose; Riboflavin C17H20N4O6; L-Rhamnose; Sulfur; Salmochelin-S4; Salmochelin-S4-Fe-III; D-Sorbitol; Selenate; D-Serine; L-Serine; Serine-glutamine-glycine tripeptide; Shikimate; Selenite; Sulfite; Sulfate; Spermidine; Staphyloferrin A; Staphyloferrin B; Sucrose; L-tartrate; Taurine; Tetrathionate; Thiamin; L-Threonine; 2 4 6 Trinitrotoluene; Trehalose; L-Tryptophan; Thiosulfate; L-Tyrosine; Undecaprenyl diphosphate; Undecaprenyl phosphate; Uracil; Urate; Urea; L-Valine; Xanthine; Xylotriose; D-Xylose; Xylan (4 backbone units, 1 glcur side chain); Xylobiose; Zinc.